One subsystem of GCA_000018045.1 (dienerlab/2026_strain_course), a genome-scale metabolic model of an organism or community that the file does not name: 21 reactions and 25 genes.

- ATP + L-Tyrosine + tRNA(Tyr) ⇌ PPi + H+ + AMP + L-Tyrosyl-tRNA(Tyr) in the cytosol. L-Tyrosine:tRNA(Tyr) ligase (AMP-forming) (EC 6.1.1.1), encoded by CP000822_1_1371. KEGG R02918; MetaNetX MNXR105001.
- ATP + L-Alanine + tRNA(Ala) ⇌ PPi + H+ + AMP + L-Alanyl-tRNA in the cytosol. L-Alanine:tRNA(Ala) ligase (AMP-forming) (EC 6.1.1.7), encoded by CP000822_1_3369. KEGG R03038; MetaNetX MNXR107903.
- ATP + L-Arginine + tRNA(Arg) ⇌ PPi + H+ + AMP + L-Arginyl-tRNA in the cytosol. L-Arginine:tRNA(Arg) ligase (AMP-forming) (EC 6.1.1.19), encoded by CP000822_1_913. KEGG R03646; MetaNetX MNXR95950.
- ATP + L-Aspartate + tRNA(Asn) → PPi + H+ + AMP + Asp-tRNA(Asn) in the cytosol. L-Aspartate:tRNAAsn ligase (AMP-forming) (EC 6.1.1.23, 6.1.1.12), encoded by CP000822_1_921. KEGG R03647; MetaNetX MNXR96102.
- ATP + L-Asparagine + tRNA(Asn) ⇌ PPi + H+ + AMP + Asn-tRNA(Asn) in the cytosol. L-Asparagine:tRNA(Asn) ligase (AMP-forming) (EC 6.1.1.22), encoded by CP000822_1_1769. KEGG R03648; MetaNetX MNXR96064.
- ATP + L-Cysteine + tRNA(Cys) ⇌ PPi + H+ + AMP + L-Cysteinyl-tRNA(Cys) in the cytosol. L-Cysteine:tRNA(Cys) ligase (AMP-forming) (EC 6.1.1.16), encoded by CP000822_1_2177 or CP000822_1_781. KEGG R03650; MetaNetX MNXR97018.
- ATP + L-Glutamine + tRNA(Gln) ⇌ PPi + H+ + AMP + Gln-tRNA(Gln) in the cytosol. L-Glutamine:tRNA(Gln) ligase (AMP-forming) (EC 6.1.1.18), encoded by CP000822_1_2052. KEGG R03652; MetaNetX MNXR100257.
- ATP + Glycine + tRNA(Gly) → PPi + H+ + AMP + Glycyl-tRNA(Gly) in the cytosol. Glycine:tRNA(Gly) ligase (AMP-forming) (EC 6.1.1.14), encoded by CP000822_1_4161 and CP000822_1_4162. KEGG R03654; MetaNetX MNXR100365.
- ATP + L-Histidine + tRNA(His) ⇌ PPi + H+ + AMP + L-Histidyl-tRNA(His) in the cytosol. L-Histidine:tRNA(His) ligase (AMP-forming) (EC 6.1.1.21), encoded by CP000822_1_225. KEGG R03655; MetaNetX MNXR100643.
- ATP + L-Isoleucine + tRNA(Ile) → PPi + H+ + AMP + L-Isoleucyl-tRNA(Ile) in the cytosol. L-Isoleucine:tRNA(Ile) ligase (AMP-forming) (EC 6.1.1.5), encoded by CP000822_1_2802 or CP000822_1_2951. KEGG R03656; MetaNetX MNXR100820.
- ATP + L-Leucine + tRNA(Leu) ⇌ PPi + H+ + AMP + L-Leucyl-tRNA in the cytosol. L-Leucine:tRNA(Leu) ligase (AMP-forming) (EC 6.1.1.4), encoded by CP000822_1_2073. KEGG R03657; MetaNetX MNXR101053.
- ATP + L-Methionine + tRNA(Met) ⇌ PPi + H+ + AMP + L-Methionyl-tRNA in the cytosol. L-Methionine:tRNAMet ligase (AMP-forming) (EC 6.1.1.10), encoded by CP000822_1_561. KEGG R03659; MetaNetX MNXR101488.
- ATP + L-Phenylalanine + tRNA(Phe) ⇌ PPi + H+ + AMP + L-Phenylalanyl-tRNA(Phe) in the cytosol. L-Phenylalanine:tRNA(Ala) ligase (AMP-forming) (EC 6.1.1.20), encoded by CP000822_1_1446 and CP000822_1_1447. KEGG R03660; MetaNetX MNXR102634.
- ATP + L-Proline + tRNA(Pro) ⇌ PPi + 2 H+ + AMP + L-Prolyl-tRNA(Pro) in the cytosol. L-Proline:tRNA(Pro) ligase (AMP-forming) (EC 6.1.1.15), encoded by CP000822_1_2633. KEGG R03661; MetaNetX MNXR103208.
- ATP + L-Serine + tRNA(Ser) ⇌ PPi + 2 H+ + AMP + L-Seryl-tRNA(Ser) in the cytosol. L-Serine:tRNA(Ser) ligase (AMP-forming) (EC 6.1.1.11), encoded by CP000822_1_1802. KEGG R03662; MetaNetX MNXR104350.
- ATP + L-Threonine + tRNA(Thr) ⇌ PPi + 2 H+ + AMP + L-Threonyl-tRNA(Thr) in the cytosol. L-Threonine:tRNA(Thr) ligase (AMP-forming) (EC 6.1.1.3), encoded by CP000822_1_1451 or CP000822_1_793. KEGG R03663; MetaNetX MNXR104848.
- ATP + L-Tryptophan + tRNA(Trp) → PPi + H+ + AMP + L-Tryptophanyl-tRNA(Trp) in the cytosol. L-Tryptophan -tRNA(Trp) ligase (AMP-forming) (EC 6.1.1.2), encoded by CP000822_1_2885 or CP000822_1_3988. KEGG R03664; MetaNetX MNXR104948.
- ATP + L-Valine + tRNA(Val) ⇌ PPi + H+ + AMP + L-Valyl-tRNA(Val) in the cytosol. L-Valine:tRNAVal ligase (AMP-forming) (EC 6.1.1.9), encoded by CP000822_1_2802 or CP000822_1_2951. KEGG R03665; MetaNetX MNXR105186.
- ATP + L-Aspartate + tRNA(Asp) ⇌ PPi + H+ + AMP + L-Aspartyl-tRNA(Asp) in the cytosol. L-Aspartate:tRNA(Asp) ligase (AMP-forming) (EC 6.1.1.23, 6.1.1.12), encoded by CP000822_1_921. KEGG R05577; MetaNetX MNXR96101.
- ATP + L-Glutamate + tRNA-Glu → PPi + H+ + AMP + L-Glutamyl-tRNA-Glu in the cytosol. L-Glutamate:tRNA(Glu) ligase (AMP-forming) (EC 6.1.1.17), encoded by CP000822_1_328. KEGG R05578; MetaNetX MNXR100295.
- ATP + L-Lysine + tRNA(Lys) ⇌ PPi + H+ + AMP + L-Lysine-tRNA (Lys) in the cytosol. Lysyl-tRNA synthetase (EC 6.1.1.6), encoded by CP000822_1_3531. KEGG R03658; MetaNetX MNXR101264.

Subsystem: tRNA charging